Folate metabolism in Cutibacterium acnes HL013PA2
Subsystem of AGORA2 Cutibacterium acnes HL013PA2, a genome-scale metabolic model of Cutibacterium acnes HL013PA2, version 2.01. It holds 30 reactions and 31 genes.

reaction | equation | compartment | EC | gene rule | PMID
4-amino-4-deoxychorismate synthase | chorismate + L-glutamine → 4-amino-4-deoxychorismate + L-glutamate | cytosol | 2.6.1.85 | 765070.3.627_21_22.peg or 765070.3.627_21_22.peg | -
4-aminobenzoate synthase | 4-amino-4-deoxychorismate → 4-Aminobenzoate + proton + Pyruvate | cytosol | 4.1.3.38 | 765070.3.97.peg | -
dihydropteroate synthase | 2-Amino-4-hydroxy-6-hydroxymethyl-7,8-dihydropteridine + 4-Aminobenzoate → Dihydropteroate + Water | cytosol | 2.5.1.15 | (WP_002534721.1 or HMPREF9568_RS04940) or WP_002534778.1 | -
dihydrofolate synthase | ATP + Dihydropteroate + L-glutamate → ADP + 7,8-Dihydrofolate + proton + hydrogenphosphate | cytosol | 6.3.2.12 | 765070.3.2310_11_19.peg | -
dihydrofolate reductase | 7,8-Dihydrofolate + Nicotinamide adenine dinucleotide phosphate ⇌ Folate + Nicotinamide adenine dinucleotide phosphate - reduced | cytosol | 1.5.1.3 | HMPREF9568_RS10570 | -
Dihydrofolate Reductase | 7,8-Dihydrofolate + proton + Nicotinamide adenine dinucleotide phosphate - reduced ⇌ Nicotinamide adenine dinucleotide phosphate + 5,6,7,8-Tetrahydrofolate | cytosol | 1.5.1.3 | 765070.3.111_12.peg | -
5-Formyltetrahydrofolate:L-glutamate N-formiminotransferase | 5-formyltetrahydrofolate(2-) + L-glutamate ⇌ proton + N-Formyl-L-glutamate + 5,6,7,8-Tetrahydrofolate | cytosol | - | HMPREF9568_RS0111570 or WP_002516783.1 | -
TetrahydrofolateL-glutamate gamma-ligase (ADP-forming) | ATP + L-glutamate + 5,6,7,8-Tetrahydrofolate → ADP + proton + hydrogenphosphate + Tetrahydrofolyl-[Glu](2) | cytosol | 6.3.2.17 | 765070.3.2310_11_19.peg | -
Formate-Tetrahydrofolate Ligase | ATP + Formate + 5,6,7,8-Tetrahydrofolate → 10-Formyltetrahydrofolate + ADP + hydrogenphosphate | cytosol | 6.3.2.17 | WP_032496964.1 or HMPREF9568_RS03840 | -
Folylpolyglutamate Synthetase (10Fthf) | 10-Formyltetrahydrofolate + ATP + 4 L-glutamate → 10-formyltetrahydrofolate-[Glu](5) + ADP + 3 Water + proton + hydrogenphosphate | cytosol | 6.3.2.17 | HMPREF9568_RS00480 and HMPREF9568_RS00480 | -
formyltetrahydrofolate deformylase | 10-Formyltetrahydrofolate + Water → Formate + proton + 5,6,7,8-Tetrahydrofolate | cytosol | 3.5.1.10 | WP_002534638.1 or HMPREF9568_RS09410 | -
Glutamate formiminotransferase (EC 2.1.2.5) @ Glutamate formyltransferase | 5-Formiminotetrahydrofolate + L-glutamate ⇌ N-Formimidoyl-L-glutamate + proton + 5,6,7,8-Tetrahydrofolate | cytosol | 2.1.2.5 | WP_002516783.1 or HMPREF9568_RS0111570 | -
Glycine Cleavage System | Glycine + Nicotinamide adenine dinucleotide + 5,6,7,8-Tetrahydrofolate → Carbon dioxide + 5,10-Methylenetetrahydrofolate + Nicotinamide adenine dinucleotide - reduced + Ammonium | cytosol | 2.1.2.10 | WP_002515979.1 or HMPREF9568_RS09375 | -
methylenetetrahydrofolate reductase NADPH2 | 5-Methyltetrahydrofolate + Nicotinamide adenine dinucleotide phosphate ⇌ 2 proton + 5,10-Methylenetetrahydrofolate + Nicotinamide adenine dinucleotide phosphate - reduced | cytosol | 1.5.1.20 | HMPREF9568_RS0111625 | -
Methylenetetrahydrofolate Dehydrogenase (NADP) | 5,10-Methylenetetrahydrofolate + Nicotinamide adenine dinucleotide phosphate ⇌ 5,10-Methenyltetrahydrofolate + Nicotinamide adenine dinucleotide phosphate - reduced | cytosol | 1.5.1.5 | HMPREF9568_RS09395 and HMPREF9568_RS09395 | -
aminomethyltransferase | 5-formyltetrahydrofolate(2-) + proton ⇌ Water + 5,10-Methenyltetrahydrofolate | cytosol | - | WP_002515979.1 or HMPREF9568_RS09375 | -
Methenyltetrahydrofolate Cyclohydrolase | Water + 5,10-Methenyltetrahydrofolate ⇌ 10-Formyltetrahydrofolate + proton | cytosol | 3.5.4.9 | (HMPREF9568_RS03840 or WP_032496964.1) or (HMPREF9568_RS09395 and HMPREF9568_RS09395) | -
rxn03005 | N2-Formyl-N1-(5-phospho-D-ribosyl)glycinamide + 2 proton + 5,6,7,8-Tetrahydrofolate ⇌ N1-(5-Phospho-D-ribosyl)glycinamide + Water + 5,10-Methenyltetrahydrofolate | cytosol | - | WP_002515979.1 or HMPREF9568_RS09375 | -
dihydropteroate synthase | 2-Amino-4-hydroxy-6-hydroxymethyl-7,8-dihydropteridine diphosphate + 4-Aminobenzoate → Dihydropteroate + Diphosphate | cytosol | 2.5.1.15 | 765070.3.1329.peg | -
alkaline phosphatase (Dihydroneopterin) | 7,8-dihydroneopterin 3-triphosphate(4-) + 3 Water → Dihydroneopterin + 2 proton + 3 hydrogenphosphate | cytosol | 3.1.3.1 | WP_002515873.1 or WP_002515940.1 or WP_002513310.1 or WP_002515785.1 | -
dihydroneopterin aldolase | Dihydroneopterin → 2-Amino-4-hydroxy-6-hydroxymethyl-7,8-dihydropteridine + glycolaldehyde | cytosol | 4.1.2.25 | 765070.3.1328_7.peg | -
2-amino-4-hydroxy-6-hydroxymethyldihydropteridine diphosphokinase | 2-Amino-4-hydroxy-6-hydroxymethyl-7,8-dihydropteridine + ATP → 2-Amino-4-hydroxy-6-hydroxymethyl-7,8-dihydropteridine diphosphate + AMP + proton | cytosol | 2.7.6.3 | 765070.3.1327.peg | -
Meso-diaminopimelate D-dehydrogenase | meso-2,6-Diaminoheptanedioate + Water + Nicotinamide adenine dinucleotide phosphate ⇌ proton + L-2-Amino-6-oxopimelate + Nicotinamide adenine dinucleotide phosphate - reduced + Ammonium | cytosol | 1.4.1.16 | 765070.3.1870.peg | -
Dihydroneopterin triphosphate pyrophosphatase | 7,8-dihydroneopterin 3-triphosphate(4-) + Water → Dihydroneopterin monophosphate + proton + Diphosphate | cytosol | 3.6.1.- | - | -
Dihydroneopterin monophosphate dephosphorylase | Dihydroneopterin monophosphate + Water → Dihydroneopterin + hydrogenphosphate | cytosol | 3.6.1.- | - | -
5-Formethyltetrahydrofolate Cyclo-Ligase | 5-formyltetrahydrofolate(2-) + ATP → ADP + 5,10-Methenyltetrahydrofolate + hydrogenphosphate | cytosol | 6.3.3.2 | (WP_002516638.1 or HMPREF9568_RS05960) or HMPREF9568_RS11005 | -
GTP 7, 8-8, 9-Dihydrolase | GTP + Water → Formamidopyrimidine nucleoside triphosphate | cytosol | 3.5.4.16 | HMPREF9568_RS04905 | -
Formamidopyrimidine Nucleoside Triphosphate 7, 8-8, 9-Dihydrolase | Formamidopyrimidine nucleoside triphosphate + Water → 2,5-Diaminopyrimidine nucleoside triphosphate + Formate + proton | cytosol | 3.5.4.16 | HMPREF9568_RS04905 | -
GTP 7, 8-8, 9-Dihydrolase | 2,5-Diaminopyrimidine nucleoside triphosphate → 2,5-Diamino-6-(5-triphosphoryl-3,4-trihydroxy-2-oxopentyl)- amino-4-oxopyrimidine | cytosol | 3.5.4.16 | HMPREF9568_RS04905 | -
2-Amino-4-Hydroxy-6- (Erythro-1, 2, 3-Trihydroxypropyl) Dihydropteridine Triphosphate 7, 8-8, 9-Dihydrolase | 7,8-dihydroneopterin 3-triphosphate(4-) + Water → 2,5-Diamino-6-(5-triphosphoryl-3,4-trihydroxy-2-oxopentyl)- amino-4-oxopyrimidine | cytosol | 3.5.4.16 | HMPREF9568_RS04905 | -